MetaCyc:pseudouridine degradation in an organism or community that the file does not name
Subsystem of Model Exported from COBRA Toolbox (emilpaulitz/PCM), a genome-scale metabolic model of an organism or community that the file does not name. It holds 3 reactions.

- 2 H+, proton + D-Ribose 5-phosphate + Uracil -> H2O, water + Pseudouridine 5'-phosphate in the chloroplast. uracil hydro-lyase (adding D-ribose 5-phosphate;pseudouridine-5'-phosphate-forming), no gene assigned. Evidence and GPR from Uniprot or BRENDA
- H2O, water + Pseudouridine 5'-phosphate -> 2 H+, proton + D-Ribose 5-phosphate + Uracil in the chloroplast. uracil hydro-lyase (adding D-ribose 5-phosphate;pseudouridine-5'-phosphate-forming) (reversible), no gene assigned. Evidence and GPR from Uniprot or BRENDA
- Adenosine 5-triphosphate + H+, proton + Pseudouridine -> Adenosine 5-diphosphate + Pseudouridine 5'-phosphate in the chloroplast. ATP:pseudouridine 5'-phosphotransferase, no gene assigned. Evidence and GPR from Uniprot or BRENDA